AGORA2 Enterococcus faecium 9730219 1: Vitamin B6 metabolism
Organism: Enterococcus faecium 9730219 1
4 reactions and 5 genes.

reaction | equation | compartment | EC | gene rule | PMID
Erythrose 4-phosphate dehydrogenase | D-Erythrose 4-phosphate + H2O + NAD+ ⇌ 4-Phospho-D-erythronate + 2 H+ + NADH | cytosol | 1.2.1.72 | 1157429.3.1304.peg or 1157429.3.893.peg | -
Erythronate 4-phosphate (4per) dehydrogenase | 4-Phospho-D-erythronate + NAD+ ⇌ H+ + NADH + 2-Oxo-3-hydroxy-4-phosphobutanoate | cytosol | 1.1.1.290 | 1157429.3.1727_4.peg or 1157429.3.2173_4.peg | -
Pyridoxine biosynthesis glutamine amidotransferase | Glyceraldehyde 3-phosphate + L-glutamine + D-ribulose 5-phosphate(2-) → L-glutamate + 3 H2O + H+ + phosphate + Pyridoxal 5-phosphate | cytosol | 2.4.2.- | - | -
Pyridoxal Kinase | ATP + Pyridoxal → ADP + H+ + Pyridoxal 5-phosphate | cytosol | 2.7.1.35 | 1157429.3.790_12.peg | -